Pyrimidine catabolism in Streptococcus agalactiae STIR CD 22
Subsystem of AGORA2 Streptococcus agalactiae STIR CD 22, a genome-scale metabolic model of Streptococcus agalactiae STIR CD 22, version 2.01. It holds 12 reactions and 13 genes.

- 2-Deoxy-5-hydroxymethylcytidine-5-diphosphate + ATP <=> 2-Deoxy-5-hydroxymethylcytidine-5-triphosphate + ADP in the cytosol. ATP:2-deoxy-5-hydroxymethylcytidine-5-diphosphate phosphotransferase, encoded by WP_000438314.1.
- dCMP + H2O + H+ => dUMP + Ammonium in the cytosol. dCMP deaminase irreversible, encoded by SAG0126_RS119085.
- dUMP + H2O => Deoxyuridine + phosphate in the cytosol. 5-Nucleotidase (dUMP) (EC 3.1.3.5, 3.1.3.89), encoded by SAG0126_RS111940. Rhea 29358; KEGG R02102; MetaNetX MNXR102028.
- dCTP + 2 H2O => dUMP + Ammonium + Diphosphate in the cytosol. dCTP aminohydrolase (dUMP-forming), encoded by SAG0126_RS118420 or WP_000526762.1. MetaNetX MNXR93919.
- dUTP + H2O => dUMP + H+ + Diphosphate in the cytosol. DUTP Diphosphatase (EC 3.6.1.-, 3.6.1.23, 3.6.1.9), encoded by (WP_000049186.1 or SAG0126_RS118200) or (SAG0126_RS114720 or WP_000905325.1). Rhea 10251; KEGG R02100; MetaNetX MNXR97822.
- H2O + UMP => phosphate + Uridine in the cytosol. 5-Nucleotidase (UMP) (EC 3.1.3.5), encoded by SAG0126_RS111940. Rhea 29362; KEGG R00963; MetaNetX MNXR102032.
- phosphate + Uridine <=> alpha-D-Ribose 1-phosphate + uracil in the cytosol. Pyrimidine-Nucleoside Phosphorylase (Uracil) (EC 2.4.2.2, 2.4.2.3), encoded by SAG0126_RS115195 or udp [WP_001182060.1] or SAG0126_RS113570. Rhea 24391; KEGG R01876; MetaNetX MNXR103377.
- dCMP + H2O => Deoxycytidine + phosphate in the cytosol. 5-Nucleotidase (dCMP) (EC 3.1.3.5, 3.1.3.89), encoded by SAG0126_RS111940. Rhea 29366; KEGG R01664; MetaNetX MNXR102033.
- Deoxycytidine + H2O + H+ => Deoxyuridine + Ammonium in the cytosol. Deoxycytidine Deaminase (EC 3.5.4.5), encoded by (SAG0126_RS118420 or WP_000526762.1) or SAG0126_RS113080. Rhea 13436; KEGG R02485; MetaNetX MNXR97207.
- CMP + H2O => Cytidine + phosphate in the cytosol. 5-Nucleotidase (CMP) (EC 3.1.3.5, 3.1.3.91), encoded by SAG0126_RS111940. Rhea 29370; KEGG R00511; MetaNetX MNXR102034.
- Cytidine + H2O + H+ => Ammonium + Uridine in the cytosol. Cytidine Deaminase (EC 3.5.4.5), encoded by (WP_000526762.1 or SAG0126_RS118420) or SAG0126_RS113080. Rhea 16072; KEGG R01878; MetaNetX MNXR97039.
- dTMP + H2O => phosphate + Thymidine in the cytosol. 5-Nucleotidase (dTMP) (EC 3.1.3.35, 3.1.3.5, 3.1.3.89), encoded by SAG0126_RS111940. Rhea 11083; KEGG R01569; MetaNetX MNXR102035.

Genes: WP_000438314.1, WP_000526762.1, SAG0126_RS118420, SAG0126_RS113080, SAG0126_RS119085, WP_000049186.1, SAG0126_RS118200, SAG0126_RS114720, WP_000905325.1, SAG0126_RS111940, SAG0126_RS115195, udp, SAG0126_RS113570